Fatty acid activation in an organism or community that the file does not name
Subsystem of JX_bin_26_pep (JianfengLiu1/Biohydrogen_GEMs_iMeta), a genome-scale metabolic model of an organism or community that the file does not name. It holds 3 reactions and 1 gene.
The model file names no subsystems; reactions are grouped by the subsystem or pathway that their identifiers have in BiGG, VMH, KEGG or MetaCyc, so a group may be only a fragment of its pathway.

reaction | equation | compartment | EC | gene rule | PMID
FACOAL160: Fatty acid  CoA ligase  hexadecanoate | ATP + CoA + Hexadecanoate (n-C16:0) → AMP + Palmitoyl-CoA (n-C16:0CoA) + Diphosphate | cytosol | 6.2.1.3 | JX_bin_26_GM000320 | -
FACOAL161: Fatty acid  CoA ligase  hexadecenoate | ATP + CoA + Hexadecenoate (n-C16:1) → AMP + Hexadecenoyl-CoA (n-C16:1CoA) + Diphosphate | cytosol | - | JX_bin_26_GM000320 | -
FACOAL181: Fatty acid  CoA ligase  octadecenoate | ATP + CoA + Octadecenoate (n-C18:1) → AMP + Octadecenoyl-CoA (n-C18:1CoA) + Diphosphate | cytosol | - | JX_bin_26_GM000320 | -